Nitrogen cycle - Shigella boydii CDC 3083-94 (serotype 18)
KEGG pathway sbc01310
Organism: Shigella boydii CDC 3083-94 (serotype 18) (Prokaryotes > Bacteria > Enterobacteria > Shigella)
Projected from a reference pathway through KEGG orthologs, so not all of it need apply to this organism.
Class: Pathway map

Dissimilatory nitrate reduction, nitrate => ammonia (module M00530, complete in this genome)
(1) Nitrate => Nitrite. Nitrite + Acceptor + H2O <=> Nitrate + Reduced acceptor (R00798, EC 1.7.99.-). Catalysed by nitrate reductase / nitrite oxidoreductase, beta subunit: narH (SbBS512_E1393); nitrate reductase gamma subunit: narI (SbBS512_E1395); nitrate reductase (cytochrome): napA (SbBS512_E0735); nitrate reductase (cytochrome), electron transfer subunit: napB (SbBS512_E0738). Alternatively: Nitrate + Hydroquinone <=> Nitrite + Quinone + H2O (R09497, EC 1.7.5.1). Catalysed by nitrate reductase / nitrite oxidoreductase, beta subunit: narH; nitrate reductase gamma subunit: narI. Alternatively: 2 Ferrocytochrome + Nitrate <=> 2 Ferricytochrome + Nitrite + H2O (R03071, EC 1.9.6.1). Catalysed by nitrate reductase (cytochrome): napA.
(2) Nitrite => Ammonia. Ammonia + 3 NAD+ + 2 H2O <=> Nitrite + 3 NADH + 3 H+ (R00787, EC 1.7.1.15). Catalysed by nitrite reductase (NADH) large subunit: nirB (SbBS512_E3741); nitrite reductase (NADH) small subunit: nirD (SbBS512_E3742). Alternatively: Ammonia + 2 H2O + 6 Ferricytochrome c <=> Nitrite + 6 Ferrocytochrome c + 6 H+ (R05712, EC 1.7.2.2). Catalysed by nitrite reductase (cytochrome c-552): nrfA (SbBS512_E4591).

Modules complete in this genome
  Dissimilatory nitrate reduction, nitrate => ammonia (M00530)
